One subsystem of YL2 (AGStecher/OMM12-Resource), a genome-scale metabolic model of Bifidobacterium animalis: 29 reactions and 1 gene.

- H+ + NADH + But-2-enoyl-[acyl-carrier protein] → NAD + Butyryl-ACP in the cytosol. Butyryl-[acyl-carrier protein]:malonyl-CoA C-acyltransferase(decarboxylating, oxoacyl- and enoyl-reducing) (EC 2.3.1.86), encoded by QQQ90614_1.
- H+ + Butyryl-ACP + Malonyl-acyl-carrierprotein- → CO2 + 3-Oxohexanoyl-[acp] + ACP in the cytosol. butyryl-[acyl-carrier protein]:malonyl-[acyl-carrier-protein] C-acyltransferase (decarboxylating) (EC 2.3.1.86), encoded by QQQ90614_1.
- NADP + D-3-Hydroxyhexanoyl-[acp] ⇌ H+ + NADPH + 3-Oxohexanoyl-[acp] in the cytosol. (3R)-3-Hydroxyhexanoyl-[acyl-carrier-protein]:NADP+ oxidoreductase (EC 2.3.1.86), encoded by QQQ90614_1.
- H+ + NADH + (2E)-Dodecenoyl-[acp] → NAD + Dodecanoyl-ACP in the cytosol. Dodecanoyl-[acyl-carrier protein]:malonyl-CoA C-acyltransferase(decarboxylating, oxoacyl- and enoyl-reducing) (EC 2.3.1.86), encoded by QQQ90614_1.
- H+ + Dodecanoyl-ACP + Malonyl-acyl-carrierprotein- → CO2 + 3-oxotetradecanoyl-acp + ACP in the cytosol. dodecanoyl-[acyl-carrier-protein]:malonyl-[acyl-carrier-protein] C-acyltransferase (decarboxylating) (EC 2.3.1.86), encoded by QQQ90614_1.
- NADP + HMA ⇌ H+ + NADPH + 3-oxotetradecanoyl-acp in the cytosol. (3R)-3-Hydroxytetradecanoyl-[acyl-carrier-protein]:NADP+ oxidoreductase (EC 2.3.1.86), encoded by QQQ90614_1.
- D-3-Hydroxyhexanoyl-[acp] ⇌ H2O + (2E)-Hexenoyl-[acp] in the cytosol. (3R)-3-Hydroxybutanoyl-[acyl-carrier-protein] hydro-lyase (EC 2.3.1.86), encoded by QQQ90614_1.
- H+ + NADH + (2E)-Hexenoyl-[acp] → NAD + Hexanoyl-ACP in the cytosol. Hexanoyl-[acyl-carrier protein]:malonyl-CoA C-acyltransferase(decarboxylating, oxoacyl- and enoyl-reducing) (EC 2.3.1.86), encoded by QQQ90614_1.
- H+ + Hexanoyl-ACP + Malonyl-acyl-carrierprotein- → CO2 + 3-oxooctanoyl-acp + ACP in the cytosol. hexanoyl-[acyl-carrier protein]:malonyl-[acyl-carrier-protein] C-acyltransferase (decarboxylating) (EC 2.3.1.86), encoded by QQQ90614_1.
- NADP + (R)-3-Hydroxyoctanoyl-[acyl-carrier protein] ⇌ H+ + NADPH + 3-oxooctanoyl-acp in the cytosol. (3R)-3-Hydroxyoctanoyl-[acyl-carrier-protein]:NADP+ oxidoreductase (EC 2.3.1.86), encoded by QQQ90614_1.
- H+ + NADPH + (2E)-Hexenoyl-[acp] → NADP + Hexanoyl-ACP in the cytosol. Hexanoyl-[acyl-carrier protein]:oxoacyl- and enoyl-reducing and thioester-hydrolysing) (EC 2.3.1.86, 2.3.1.85), encoded by QQQ90614_1.
- R-3-hydroxypalmitoyl-acyl-carrierprotein- ⇌ H2O + (2E)-Hexadecenoyl-[acp] in the cytosol. (3R)-3-Hydroxypalmitoyl-[acyl-carrier-protein] hydro-lyase (EC 2.3.1.86), encoded by QQQ90614_1.
- H+ + NADH + (2E)-Hexadecenoyl-[acp] → NAD + hexadecanoyl-acp in the cytosol. Hexadecanoyl-[acyl-carrier protein]:malonyl-CoA C-acyltransferase(decarboxylating, oxoacyl- and enoyl-reducing) (EC 2.3.1.86), encoded by QQQ90614_1.
- (R)-3-Hydroxyoctanoyl-[acyl-carrier protein] → H2O + (2E)-Octenoyl-[acp] in the cytosol. (3R)-3-Hydroxybutanoyl-[acyl-carrier-protein] hydro-lyase (EC 2.3.1.86), encoded by QQQ90614_1.
- H+ + NADH + (2E)-Octenoyl-[acp] → NAD + Octanoyl-ACP in the cytosol. Octanoyl-[acyl-carrier protein]:malonyl-CoA C-acyltransferase(decarboxylating, oxoacyl- and enoyl-reducing) (EC 2.3.1.86), encoded by QQQ90614_1.
- H+ + Octanoyl-ACP + Malonyl-acyl-carrierprotein- → CO2 + 3-oxodecanoyl-acp + ACP in the cytosol. Octanoyl-[acyl-carrier protein]:malonyl-[acyl-carrier-protein] C-acyltransferase (decarboxylating) (EC 2.3.1.86), encoded by QQQ90614_1.
- H+ + NADPH + 3-oxodecanoyl-acp → NADP + (R)-3-Hydroxydecanoyl-[acyl-carrier protein] in the cytosol. (3R)-3-Hydroxydecanoyl-[acyl-carrier-protein]:NADP+ oxidoreductase (EC 2.3.1.86), encoded by QQQ90614_1.
- (R)-3-Hydroxydecanoyl-[acyl-carrier protein] ⇌ H2O + (2E)-Decenoyl-[acp] in the cytosol. (3R)-3-Hydroxybutanoyl-[acyl-carrier-protein] hydro-lyase (EC 2.3.1.86), encoded by QQQ90614_1.
- H+ + NADH + (2E)-Decenoyl-[acp] → NAD + Decanoyl-ACP in the cytosol. Decanoyl-[acyl-carrier protein]:malonyl-CoA C-acyltransferase(decarboxylating, oxoacyl- and enoyl-reducing) (EC 2.3.1.86), encoded by QQQ90614_1.
- H+ + Decanoyl-ACP + Malonyl-acyl-carrierprotein- → CO2 + 3-oxododecanoyl-acp + ACP in the cytosol. Decanoyl-[acyl-carrier protein]:malonyl-[acyl-carrier-protein] C-acyltransferase (decarboxylating) (EC 2.3.1.86), encoded by QQQ90614_1.
- NADP + D-3-Hydroxydodecanoyl-[acp] ⇌ H+ + NADPH + 3-oxododecanoyl-acp in the cytosol. (3R)-3-Hydroxydodecanoyl-[acyl-carrier-protein]:NADP+ oxidoreductase (EC 2.3.1.86), encoded by QQQ90614_1.
- H+ + NADPH + (2E)-Octenoyl-[acp] → NADP + Octanoyl-ACP in the cytosol. Octanoyl-[acyl-carrier protein]:malonyl-CoA C-acyltransferase(decarboxylating, oxoacyl- and enoyl-reducing and thioester-hydrolysing) (EC 2.3.1.86, 2.3.1.85), encoded by QQQ90614_1.
- HMA ⇌ H2O + (2E)-Tetradecenoyl-[acp] in the cytosol. (3R)-3-Hydroxypalmitoyl-[acyl-carrier-protein] hydro-lyase (EC 2.3.1.86), encoded by QQQ90614_1.
- H+ + NADH + (2E)-Tetradecenoyl-[acp] → NAD + Myristoyl-ACP in the cytosol. Tetradecanoyl-[acyl-carrier protein]:malonyl-CoA C-acyltransferase(decarboxylating, oxoacyl- and enoyl-reducing) (EC 2.3.1.86), encoded by QQQ90614_1.
- H+ + Myristoyl-ACP + Malonyl-acyl-carrierprotein- → CO2 + 3-oxohexadecanoyl-acp + ACP in the cytosol. Tetradecanoyl-[acyl-carrier protein]:malonyl-[acyl-carrier-protein] C-acyltransferase (decarboxylating) (EC 2.3.1.86), encoded by QQQ90614_1.
- NADP + R-3-hydroxypalmitoyl-acyl-carrierprotein- ⇌ H+ + NADPH + 3-oxohexadecanoyl-acp in the cytosol. (3R)-3-Hydroxypalmitoyl-[acyl-carrier-protein]:NADP+ oxidoreductase (EC 2.3.1.86), encoded by QQQ90614_1.
- NADP + (R)-3-Hydroxybutanoyl-[acyl-carrier protein] ⇌ H+ + NADPH + Acetoacetyl-ACP in the cytosol. (3R)-3-Hydroxybutanoyl-[acyl-carrier protein]:NADP+ oxidoreductase (EC 2.3.1.86), encoded by QQQ90614_1.
- H+ + Malonyl-acyl-carrierprotein- + Acetyl-ACP → CO2 + Acetoacetyl-ACP + ACP in the cytosol. Acyl-[acyl-carrier-protein]:malonyl-[acyl-carrier-protein] C-acyltransferase (decarboxylating) (EC 2.3.1.86), encoded by QQQ90614_1.
- H+ + NADPH + (2E)-Dodecenoyl-[acp] → NADP + Dodecanoyl-ACP in the cytosol. Dodecanoyl-[acyl-carrier protein]: malonyl-CoA C-acyltransferase(decarboxylating, oxoacyl- and enoyl-reducing and thioester-hydrolysing) (EC 2.3.1.86, 2.3.1.85), encoded by QQQ90614_1.

Subsystem: fatty acid elongation -- saturated